ferulate and sinapate biosynthesis in an organism or community that the file does not name
Subsystem of metaCycRxns (SysBioChalmers/RAVEN), a genome-scale metabolic model of an organism or community that the file does not name. It holds 4 reactions.

1. rxn04426
   Ferulaldehyde + O2 + Red-NADPH-Hemoprotein-Reductases -> 5-Hydroxyconiferaldehyde + Flavin + H2O

2. S-adenosyl-L-methionine:3,4-dihydroxy-trans-cinnamate, EC 2.1.1.68
   5-Hydroxyconiferaldehyde + S-Adenosyl-L-methionine -> S-Adenosyl-homocysteine + H+ + Sinapaldehyde

3. sinapoyl aldehyde:NADP oxidoreductase
   NADP + Sinapaldehyde + H2O -> NADPH + 2 H+ + Sinapate

4. Coniferyl aldehyde:NAD oxidoreductase, EC 1.2.1.68
   Ferulaldehyde + NAD(P)+ + H2O -> Ferulate + NADH-P-OR-NOP + 2 H+